One subsystem of GCF_022693425.1 (pascalaldo/bigg_models_data), a genome-scale metabolic model of an organism or community that the file does not name: 26 reactions and 6 genes.
The model file names no subsystems; reactions are grouped by the subsystem or pathway that their identifiers have in BiGG, VMH, KEGG or MetaCyc, so a group may be only a fragment of its pathway.

reaction | equation | compartment | EC | gene rule | PMID
Aminopeptidase | Gly asn L + H2O <-> L-Asparagine + Glycine | cytosol | - | CLOINNGCF_022693425_03255 | -
Aminopeptidase | Gly asp L + H2O <-> L-Aspartate + Glycine | cytosol | - | CLOINNGCF_022693425_03255 | -
Aminopeptidase | Ala L asp L + H2O <-> L-Alanine + L-Aspartate | cytosol | - | CLOINNGCF_022693425_03255 | -
L-alanine dehydrogenase | L-Alanine + H2O + NAD+ -> H+ + NADH + Ammonium + Pyruvate | cytosol | 1.4.1.1 | CLOINNGCF_022693425_15525 | -
Aminopeptidase | Ala-Gln + H2O <-> L-Alanine + L-Glutamine | cytosol | - | CLOINNGCF_022693425_03255 | -
Aminopeptidase | H2O + H+ + Met L ala L C8H16N2O3S <-> L-Alanine + L-Methionine | cytosol | - | CLOINNGCF_022693425_03255 | -
Aminopeptidase | Ala-L-Thr-L + H2O <-> L-Alanine + L-Threonine | cytosol | - | CLOINNGCF_022693425_03255 | -
Aminopeptidase | L-alanylglycine + H2O <-> L-Alanine + Glycine | cytosol | - | CLOINNGCF_022693425_03255 | -
Aminopeptidase | Ala L glu L + H2O <-> L-Alanine + L-Glutamate | cytosol | - | CLOINNGCF_022693425_03255 | -
Aminopeptidase | Ala-Leu + H2O <-> L-Alanine + L-Leucine | cytosol | - | CLOINNGCF_022693425_03255 | -
Aminopeptidase | Ala-His + H2O <-> L-Alanine + L-Histidine | cytosol | - | CLOINNGCF_022693425_03255 | -
Gly-Leu aminopeptidase | Gly-Leu + H2O <-> Glycine + L-Leucine + H+ | cytosol | - | CLOINNGCF_022693425_03255 | -
Aminopeptidase | Gly-Gln + H2O <-> L-Glutamine + Glycine | cytosol | - | CLOINNGCF_022693425_03255 | -
Carbamoyl-phosphate synthase (glutamine-hydrolysing) | 2 ATP + L-Glutamine + H2O + Bicarbonate -> 2 ADP + Carbamoyl phosphate + L-Glutamate + 2 H+ + Phosphate | cytosol | - | CLOINNGCF_022693425_20130 and CLOINNGCF_022693425_20135 | -
Aminopeptidase | Gly glu L + H2O <-> L-Glutamate + Glycine | cytosol | - | CLOINNGCF_022693425_03255 | -
Ornithine transacetylase | N2-Acetyl-L-ornithine + L-Glutamate <-> N-Acetyl-L-glutamate + Ornithine | cytosol | 2.3.1.35 | CLOINNGCF_022693425_19820 | -
Aminopeptidase | Gly-Met + H2O <-> Glycine + L-Methionine | cytosol | - | CLOINNGCF_022693425_03255 | -
Gly-Cys aminopeptidase | Gly-Cys + H2O <-> L-Cysteine + Glycine + H+ | cytosol | - | CLOINNGCF_022693425_03255 | -
Gly-Phe aminopeptidase | Gly-Phe + H2O <-> Glycine + L-Phenylalanine + H+ | cytosol | - | CLOINNGCF_022693425_03255 | -
Gly-Try aminopeptidase | Gly-Tyr + H2O <-> Glycine + L-Tyrosine + H+ | cytosol | - | CLOINNGCF_022693425_03255 | -
Phospho-threonine phosphatase | H2O + L-Threonine O-3-phosphate <-> Phosphate + L-Threonine | cytosol | - | CLOINNGCF_022693425_12330 | -
Aminopeptidase | Gly pro L C7H12N2O3 + H2O -> Glycine + H+ + L-Proline | cytosol | - | CLOINNGCF_022693425_03255 | -
Aminopeptidase | H2O + Proline-histidine-glutamine tripeptide -> L-Glutamate + L-Histidine + L-Proline | cytosol | - | CLOINNGCF_022693425_03255 | -
Aminopeptidase | H2O + Lysine-glutamine-glycine tripeptide -> L-Glutamate + Glycine + L-Lysine | cytosol | - | CLOINNGCF_022693425_03255 | -
Aminopeptidase | Glycine-glycine-glutamine tripeptide + H2O -> L-Glutamine + 2 Glycine | cytosol | - | CLOINNGCF_022693425_03255 | -
Aminopeptidase | H2O + Serine-glutamine-glycine tripeptide -> L-Glutamate + Glycine + L-Serine | cytosol | - | CLOINNGCF_022693425_03255 | -

Subsystem: Amino Acid Metabolism